Polyketide sugar unit biosynthesis - Yersinia pseudotuberculosis PB1/+ (serotype 1B)
KEGG pathway ypb00523
Organism: Yersinia pseudotuberculosis PB1/+ (serotype 1B) (Prokaryotes > Bacteria > Enterobacteria > Yersinia)
Projected from a reference pathway through KEGG orthologs, so not all of it need apply to this organism.
Class: Metabolism > Metabolism of terpenoids and polyketides

dTDP-L-Rha biosynthesis, Glc-1P => dTDP-L-Rha (module M00793, partly present)
1. D-Glucose 1-phosphate => dTDP-glucose. dTTP + D-Glucose 1-phosphate <=> Diphosphate + dTDP-glucose (R02328, EC 2.7.7.24). Catalysed by glucose-1-phosphate thymidylyltransferase: YPTS_0185.
2. dTDP-glucose => dTDP-4-oxo-6-deoxy-D-glucose. dTDP-glucose <=> dTDP-4-oxo-6-deoxy-D-glucose + H2O (R06513, EC 4.2.1.46). Catalysed by dTDP-glucose 4,6-dehydratase: YPTS_0184.
3. dTDP-4-oxo-6-deoxy-D-glucose => dTDP-4-dehydro-beta-L-rhamnose. Reaction R06514. No gene is listed for this step.
4. dTDP-4-dehydro-beta-L-rhamnose => dTDP-L-rhamnose. Reaction R02777. No gene is listed for this step.

Compounds on the reference map, across all species
D-Glucose 1-phosphate; dTDP-4-dehydro-beta-L-rhamnose; dTDP-glucose; dTDP-6-deoxy-beta-L-talose; dTDP-L-rhamnose; dTDP-4-amino-4,6-dideoxy-D-glucose; dTDP-D-glucuronate; dTDP-3,4-dioxo-2,6-dideoxy-D-glucose; dTDP-D-fucose; dTDP-4-dimethylamino-4,6-dideoxy-5-C-methyl-D-allose; dTDP-4-oxo-5-C-methyl-L-rhamnose; dTDP-4-amino-4,6-dideoxy-5-C-methyl-D-allose; dTDP-4-oxo-6-deoxy-D-glucose; dTDP-3-oxo-6-deoxy-D-glucose; dTDP-3-oxo-4,6-dideoxy-D-glucose; dTDP-3-amino-3,4,6-trideoxy-D-glucose; dTDP-D-desosamine; dTDP-6-deoxy-D-allose; dTDP-3-methyl-4-oxo-2,6-dideoxy-L-allose; dTDP-L-mycarose; Maltol; dTDP-L-megosamine; dTDP-L-olivose; dTDP-L-oleandrose; dTDP-4-oxo-2,6-dideoxy-D-glucose; dTDP-3-amino-3,6-dideoxy-D-glucose; dTDP-4-oxo-6-deoxy-D-allose; dTDP-4-oxo-2,6-dideoxy-L-mannose; dTDP-4-oxo-2,6-dideoxy-D-allose; dTDP-D-mycaminose; dTDP-3-amino-2,3,6-trideoxy-4-keto-D-glucose; dTDP-5-dimethyl-L-lyxose; dTDP-3-oxo-2,6-dideoxy-D-glucose; dTDP-2,6-dideoxy-D-kanosamine; dTDP-D-angolosamine; dTDP-4-oxo-2,3,6-trideoxy-D-glucose; dTDP-4-amino-2,3,4,6-tetradeoxy-D-glucose; dTDP-D-forosamine; dTDP-3-methyl-4-oxo-2,6-dideoxy-D-glucose; dTDP-3-amino-3,6-dideoxy-alpha-D-galactopyranose; dTDP-3-dimethylamino-3,6-dideoxy-alpha-D-galactopyranose; dTDP-3-dehydro-6-deoxy-alpha-D-galactopyranose; dTDP-3-acetamido-3,6-dideoxy-alpha-D-galactopyranose; dTDP-alpha-D-fucofuranose; dTDP-3-O-methyl-4-oxo-2,6-dideoxy-L-mannose; dTDP-3-N,N-dimethylamino-2,3,6-trideoxy-4-keto-D-glucose; dTDP-3-N,N-dimethylamino-4-oxo-2,3,6-trideoxy-L-allose; dTDP-4-hydroxyamino-4,6-dideoxy-alpha-D-glucose; dTDP-4-deoxy-4-thio-alpha-D-digitoxose; dTDP-3-O-methyl-beta-L-rhamnose; dTDP-4-oxo-alpha-D-xylose; dTDP-4-oxo-2-deoxy-alpha-D-pentos-2-ene; dTDP-4-oxo-2-deoxy-beta-L-xylose; dTDP-4-amino-2,4-dideoxy-beta-L-xylose; dTDP-4-methylamino-2,4-dideoxy-beta-L-xylose; dTDP-4-ethylamino-3-O-methyl-2,4-dideoxy-L-threo-pentopyranose; dTDP-3-methyl-4-oxo-alpha-D-ribopyranose; dTDP-madurosamine

Related pathways
  Novobiocin biosynthesis; Amino sugar and nucleotide sugar metabolism; Streptomycin biosynthesis
